# Pyrimidine metabolism - Coxiella endosymbiont of Amblyomma sculptum
KEGG pathway cend00240
Organism: Coxiella endosymbiont of Amblyomma sculptum (Prokaryotes > Bacteria > other Gammaproteobacteria > Coxiella)
Derived from the reference map by orthology, which does not show that the pathway is active here.
Class: Metabolism > Nucleotide metabolism

Pyrimidine deoxyribonucleotide biosynthesis, UDP => dTTP (module M00938, complete in this genome):
1. UDP => dUDP. dUDP + Thioredoxin disulfide + H2O <=> Thioredoxin + UDP (R02018, EC 1.17.4.1). Catalysed by ribonucleoside-diphosphate reductase alpha chain: EGQ50_00535; ribonucleoside-diphosphate reductase beta chain: EGQ50_00530.
2. dUDP <=> dUTP. ATP + dUDP <=> ADP + dUTP (R02331, EC 2.7.4.6). Catalysed by nucleoside-diphosphate kinase: EGQ50_02075.
3. dUTP => dUMP. dUTP + H2O <=> dUMP + Diphosphate (R02100, EC 3.6.1.23). Catalysed by dUTP diphosphatase: EGQ50_01750.
4. dUMP => dTMP. dUMP + 5,10-Methylenetetrahydrofolate <=> Dihydrofolate + dTMP (R02101, EC 2.1.1.45). Catalysed by thymidylate synthase: EGQ50_00550.
5. dTMP => dTDP. ATP + dTMP <=> ADP + dTDP (R02094, EC 2.7.4.9). Catalysed by dTMP kinase: EGQ50_02870.
6. dTDP <=> dTTP. ATP + dTDP <=> ADP + dTTP (R02093, EC 2.7.4.6). Catalysed by nucleoside-diphosphate kinase: EGQ50_02075.

Pyrimidine ribonucleotide biosynthesis, UMP => UDP/UTP,CDP/CTP (module M00052, complete in this genome):
1. UMP <=> UDP. ATP + UMP <=> ADP + UDP (R00158, EC 2.7.4.22). Catalysed by uridylate kinase: EGQ50_00860.
2. UDP <=> UTP. ATP + UDP <=> ADP + UTP (R00156, EC 2.7.4.6). Catalysed by nucleoside-diphosphate kinase: EGQ50_02075.
3. UTP => CTP. ATP + UTP + Ammonia <=> ADP + Orthophosphate + CTP (R00571, EC 6.3.4.2). Catalysed by CTP synthase: EGQ50_00445. Alternatively: ATP + UTP + L-Glutamine + H2O <=> ADP + Orthophosphate + CTP + L-Glutamate (R00573, EC 6.3.4.2). Catalysed by CTP synthase: EGQ50_00445.
4. CTP <=> CDP. ATP + CDP <=> ADP + CTP (R00570, EC 2.7.4.6). Catalysed by nucleoside-diphosphate kinase: EGQ50_02075.

Deoxyribonucleotide biosynthesis, ADP/GDP/CDP/UDP => dATP/dGTP/dCTP/dUTP (module M00053, complete in this genome):
1. ADP => dADP. dADP + Thioredoxin disulfide + H2O <=> Thioredoxin + ADP (R02017, EC 1.17.4.1). Catalysed by ribonucleoside-diphosphate reductase alpha chain: EGQ50_00535; ribonucleoside-diphosphate reductase beta chain: EGQ50_00530.
2. dADP => dATP. ATP + dADP <=> ADP + dATP (R01137, EC 2.7.4.6). Catalysed by nucleoside-diphosphate kinase: EGQ50_02075.
3. New starting compound: GDP => dGDP. dGDP + Thioredoxin disulfide + H2O <=> GDP + Thioredoxin (R02019, EC 1.17.4.1). Catalysed by ribonucleoside-diphosphate reductase alpha chain: EGQ50_00535; ribonucleoside-diphosphate reductase beta chain: EGQ50_00530.
4. dGDP => dGTP. ATP + dGDP <=> ADP + dGTP (R01857, EC 2.7.4.6). Catalysed by nucleoside-diphosphate kinase: EGQ50_02075.
5. New starting compound: CDP => dCDP. dCDP + Thioredoxin disulfide + H2O <=> Thioredoxin + CDP (R02024, EC 1.17.4.1). Catalysed by ribonucleoside-diphosphate reductase alpha chain: EGQ50_00535; ribonucleoside-diphosphate reductase beta chain: EGQ50_00530.
6. dCDP <=> dCTP. ATP + dCDP <=> ADP + dCTP (R02326, EC 2.7.4.6). Catalysed by nucleoside-diphosphate kinase: EGQ50_02075.
7. New starting compound: UDP => dUDP. Reaction R02018 (EGQ50_00535, EGQ50_00530), as in step 1 of module M00938.
8. dUDP <=> dUTP. Reaction R02331 (EGQ50_02075), as in step 2 of module M00938.

De novo pyrimidine biosynthesis, glutamine (+ PRPP) => UMP (module M00051, partly present):
1. L-Glutamine => Carbamoyl phosphate. 2 ATP + L-Glutamine + HCO3- + H2O <=> 2 ADP + Orthophosphate + L-Glutamate + Carbamoyl phosphate (R00575, EC 6.3.5.5). Catalysed by carbamoyl-phosphate synthase large subunit: EGQ50_02035; carbamoyl-phosphate synthase small subunit: EGQ50_02030.
2. Carbamoyl phosphate => N-Carbamoyl-L-aspartate. Carbamoyl phosphate + L-Aspartate <=> Orthophosphate + N-Carbamoyl-L-aspartate (R01397, EC 2.1.3.2). Catalysed by aspartate carbamoyltransferase catalytic subunit: EGQ50_02985.
3. N-Carbamoyl-L-aspartate <=> (S)-Dihydroorotate. (S)-Dihydroorotate + H2O <=> N-Carbamoyl-L-aspartate (R01993, EC 3.5.2.3). Catalysed by dihydroorotase: EGQ50_00415.
4. (S)-Dihydroorotate <=> Orotate. (S)-Dihydroorotate + Quinone <=> Orotate + Hydroquinone (R01868, EC 1.3.5.2). Catalysed by dihydroorotate dehydrogenase: EGQ50_02405.
5. Orotate + 5-Phospho-alpha-D-ribose 1-diphosphate <=> Orotidine 5'-phosphate. Orotidine 5'-phosphate + Diphosphate <=> Orotate + 5-Phospho-alpha-D-ribose 1-diphosphate (R01870, EC 2.4.2.10). Catalysed by orotate phosphoribosyltransferase: EGQ50_01755.
6. Orotidine 5'-phosphate => UMP. Orotidine 5'-phosphate <=> UMP + CO2 (R00965, EC 4.1.1.23). Catalysed by orotidine-5'-phosphate decarboxylase: EGQ50_02815.

Further reactions:
- UMP => Uridine. UMP + H2O <=> Uridine + Orthophosphate (R00963, EC 3.1.3.5). Catalysed by 5'/3'-nucleotidase: surE (EGQ50_00460).
- dUMP => dUDP. ATP + dUMP <=> ADP + dUDP (R02098, EC 2.7.4.9). Catalysed by dTMP kinase: EGQ50_02870.
- dUMP => Deoxyuridine. dUMP + H2O <=> Deoxyuridine + Orthophosphate (R02102, EC 3.1.3.5). Catalysed by 5'/3'-nucleotidase: surE.
- dTMP => Thymidine. dTMP + H2O <=> Thymidine + Orthophosphate (R01569, EC 3.1.3.5). Catalysed by 5'/3'-nucleotidase: surE.
- CMP => Cytidine. CMP + H2O <=> Cytidine + Orthophosphate (R00511, EC 3.1.3.5). Catalysed by 5'/3'-nucleotidase: surE.
- CMP <=> CDP. ATP + CMP <=> ADP + CDP (R00512, EC 2.7.4.25). Catalysed by CMP/dCMP kinase: EGQ50_02825.
- dCMP => Deoxycytidine. dCMP + H2O <=> Deoxycytidine + Orthophosphate (R01664, EC 3.1.3.5). Catalysed by 5'/3'-nucleotidase: surE.
- dCMP <=> dCDP. ATP + dCMP <=> ADP + dCDP (R01665, EC 2.7.4.25). Catalysed by CMP/dCMP kinase: EGQ50_02825.
- 2'-Deoxy-5-hydroxymethylcytidine-5'-diphosphate => 2'-Deoxy-5-hydroxymethylcytidine-5'-triphosphate. 2'-Deoxy-5-hydroxymethylcytidine-5'-diphosphate + ATP <=> 2'-Deoxy-5-hydroxymethylcytidine-5'-triphosphate + ADP (R00139, EC 2.7.4.6). Catalysed by nucleoside-diphosphate kinase: EGQ50_02075.
- dCTP => dUTP. dCTP + H2O <=> dUTP + Ammonia (R02325, EC 3.5.4.13). Catalysed by dCTP deaminase: EGQ50_00440.
- 3'-UMP => Uridine. 3'-UMP + H2O <=> Uridine + Orthophosphate (R01877, EC 3.1.3.6). Catalysed by 5'/3'-nucleotidase: surE.
- 3'-CMP => Cytidine. 3'-CMP + H2O <=> Cytidine + Orthophosphate (R02370, EC 3.1.3.6). Catalysed by 5'/3'-nucleotidase: surE.

Modules complete in this genome:
- Pyrimidine ribonucleotide biosynthesis, UMP => UDP/UTP,CDP/CTP (M00052)
- Deoxyribonucleotide biosynthesis, ADP/GDP/CDP/UDP => dATP/dGTP/dCTP/dUTP (M00053)
- Pyrimidine deoxyribonucleotide biosynthesis, UDP => dTTP (M00938)
